One subsystem of reconB (resendislab/Modeling_Heterogeneity_Cancer_Metabolism_MICOM), a genome-scale metabolic model of Homo sapiens: 9 reactions.

reaction | equation | compartment | EC | gene rule | PMID
dATP diffusion in nucleus | dATP(4-) [cytoplasm] <=> dATP(4-) [nucleus] | several | - | - | -
dCTP diffusion in nucleus | dCTP [cytoplasm] <=> dCTP [nucleus] | several | - | - | -
dGTP diffusion in nucleus | dGTP [cytoplasm] <=> dGTP [nucleus] | several | - | - | -
dIDP nuclear transport | 2'-deoxyinosine-5'-diphosphate [cytoplasm] <=> 2'-deoxyinosine-5'-diphosphate [nucleus] | several | - | - | -
dITP nuclear transport | dITP(4-) [cytoplasm] <=> dITP(4-) [nucleus] | several | - | - | -
dTDP nuclear transport | dTDP(3-) [cytoplasm] <=> dTDP(3-) [nucleus] | several | - | - | -
dTTP diffusion in nucleus | dTTP(4-) [cytoplasm] <=> dTTP(4-) [nucleus] | several | - | - | -
IDP nuclear transport | IDP(3-) [cytoplasm] <=> IDP(3-) [nucleus] | several | - | - | -
ITP nuclear transport | ITP(3-) [cytoplasm] <=> ITP(3-) [nucleus] | several | - | - | -

Subsystem: Transport, nuclear